One subsystem of modelS_change4_glutamate_glutamine_130917_rev_GLUDxi_GLUDyi (tjasakumelj/gem_sco), a genome-scale metabolic model of Streptomyces coelicolor A3(2): 16 reactions and 25 genes.
The model file names no subsystems; reactions are grouped by the subsystem or pathway that their identifiers have in BiGG, VMH, KEGG or MetaCyc, so a group may be only a fragment of its pathway.

reaction | equation | compartment | EC | gene rule | PMID
3-hydroxyisobutyryl-CoA hydrolase | H2O + (S)-3-Hydroxyisobutyryl-CoA => CoA + H+ + 3-Hydroxy-2-methylpropanoate | cytoplasm | 3.1.2.4 | - | - Closed in the default model.
acetolactate synthase | H+ + 2 Pyruvate => CO2 + (S)-2-Acetolactate | cytoplasm | 2.2.1.6 | (SCO5512 and SCO5513) or SCO2769 | -
dihydroxy-acid dehydratase (2,3-dihydroxy-3-methylbutanoate) | (R)-2,3-Dihydroxy-3-methylbutanoate => H2O + 3-Methyl-2-oxobutanoate | cytoplasm | 4.2.1.9 | SCO1176 or SCO1888 or SCO3345 | -
2-isopropylmalate synthase | H2O + Acetyl-CoA + 3-Methyl-2-oxobutanoate => CoA + H+ + 3-Carboxy-3-hydroxy-4-methylpentanoate | cytoplasm | 2.3.3.13 | SCO2528 or SCO5529 | -
2-isopropylmalate hydratase | H2O + 2-Isopropylmaleate <=> 3-Carboxy-3-hydroxy-4-methylpentanoate | cytoplasm | 4.2.1.33 | SCO5553 and SCO5554 | -
valine transaminase | 2-Oxoglutarate + L-Valine <=> L-Glutamate + 3-Methyl-2-oxobutanoate | cytoplasm | 2.6.1.42, 2.6.1.6 | SCO1546 or SCO5523 | -
isoleucine transaminase | 2-Oxoglutarate + L-Isoleucine <=> L-Glutamate + (S)-3-Methyl-2-oxopentanoate | cytoplasm | 2.6.1.42 | SCO1546 or SCO5523 | -
leucine transaminase | 2-Oxoglutarate + L-Leucine <=> L-Glutamate + 4-Methyl-2-oxopentanoate | cytoplasm | 2.6.1.42, 2.6.1.6, 2.6.1.67 | SCO1546 or SCO5523 | -
2-oxoisovalerate dehydrogenase (acylating; 4-methyl-2-oxopentaoate) | CoA + NAD+ + 4-Methyl-2-oxopentanoate => NADH + CO2 + Isovaleryl-CoA | cytoplasm | - | ((SCO3816 and SCO3817) or (SCO3830 and SCO3831)) and (SCO3815 or SCO3829) and (SCO0884 or SCO2180 or SCO4919) | -
acyl-CoA dehydrogenase (Isovaleryl-CoA) | FAD + Isovaleryl-CoA => FADH2 + 3-Methylbut-2-enoyl-CoA | cytoplasm | - | SCO2779 | -
Dihydroxy-acid dehydratase (2,3-dihydroxy-3-methylpentanoate) | (R)-2,3-Dihydroxy-3-methylpentanoate => H2O + (S)-3-Methyl-2-oxopentanoate | cytoplasm | 4.2.1.9 | SCO1176 or SCO1888 or SCO3345 | -
3-isopropylmalate dehydrogenase | NAD+ + 3-Carboxy-2-hydroxy-4-methylpentanoate => H+ + NADH + 3-Carboxy-4-methyl-2-oxopentanoate | cytoplasm | 1.1.1.85 | SCO5522 | -
2-Oxo-4-methyl-3-carboxypentanoate decarboxylation | H+ + 3-Carboxy-4-methyl-2-oxopentanoate => CO2 + 4-Methyl-2-oxopentanoate | cytoplasm | 1.1.1.85 | none (spontaneous) | -
3-isopropylmalate dehydratase | 3-Carboxy-2-hydroxy-4-methylpentanoate <=> H2O + 2-Isopropylmaleate | cytoplasm | 4.2.1.33 | SCO5553 and SCO5554 | -
L-threonine deaminase | L-Threonine => Ammonium + 2-Oxobutanoate | cytoplasm | 4.3.1.19 | SCO0821 or SCO4962 | -
2-aceto-2-hydroxybutanoate synthase | H+ + Pyruvate + 2-Oxobutanoate => CO2 + (S)-2-Aceto-2-hydroxybutanoate | cytoplasm | 2.2.1.6 | (SCO5512 and SCO5513) or SCO2769 | -

Subsystem: Valine, leucine, and isoleucine metabolism